A KEGG organism pathway
Organism: Psychrobacter sp. YP14 (Prokaryotes > Bacteria > other Gammaproteobacteria > Psychrobacter)
Projected from a reference pathway through KEGG orthologs, so not all of it need apply to this organism.

Reaction sequence 1:
1. Nitrate => Nitrite. Nitrite + Acceptor + H2O <=> Nitrate + Reduced acceptor (R00798, EC 1.7.99.-). Catalysed by nitrate reductase / nitrite oxidoreductase, alpha subunit: DLE54_03510; nitrate reductase / nitrite oxidoreductase, beta subunit: narH (DLE54_03515); assimilatory nitrate reductase catalytic subunit: DLE54_07105; nitrate reductase gamma subunit: narI (DLE54_03525). Alternatively: Nitrate + Hydroquinone <=> Nitrite + Quinone + H2O (R09497, EC 1.7.5.1). Catalysed by nitrate reductase / nitrite oxidoreductase, alpha subunit: DLE54_03510; nitrate reductase / nitrite oxidoreductase, beta subunit: narH; nitrate reductase gamma subunit: narI.
2. Nitrite => Ammonia. Ammonia + 3 NAD+ + 2 H2O <=> Nitrite + 3 NADH + 3 H+ (R00787, EC 1.7.1.15, 1.7.1.4). Catalysed by nitrite reductase (NADH) large subunit: DLE54_07125; nitrite reductase (NADH) small subunit: nirD (DLE54_07130); nitrite reductase [NAD(P)H] large subunit: DLE54_07110.

Further reactions:
* Nitric oxide => Nitrous oxide. 2 Nitric oxide + 2 Ferrocytochrome c + 2 H+ <=> Nitrous oxide + 2 Ferricytochrome c + H2O (R00294, EC 1.7.2.5). Catalysed by nitric oxide reductase subunit B: DLE54_06975.

This pathway is Nitrogen cycle - Psychrobacter sp. YP14.
KEGG pathway psyy01310
Class: Pathway map

This map is essentially the same as map00910 Nitrogen metabolism, but an emphasis here is how chemical compounds are transformed as a biogeochemical cycle and how different microorganisms are involved in specific transformation processes represented by KEGG module M numbers. They include: nitrogen fixation of converting atmospheric nitrogen to ammonia by diazotrophs, such as Rhizobium and Klebsiella, nitrification or oxidation of ammonia to nitrite and nitrate by denitrifying bacteria, such as Nitrosospira, denitrification or reduction of nitrate ultimately to molecular nitrogen by denitrifying bacteria, such as Pseudomonas, dissimilatory nitrate reduction from nitrate to ammonia by many bacteria including Enterobacteria, and annamox or anaerobic ammonium oxidation for conversion of nitrite and ammonium ion directly to molecular nitrogen by certain Planctomycetota. In the nitrogen cycle, eukaryotes are involved only in the energy-consuming assimilatory nitrate reduction. More details of organism groups responsible for each transformation step can be viewed from Taxonomy mapping.

Modules complete in this genome:
* Dissimilatory nitrate reduction, nitrate => ammonia (M00530)
